indole-3-acetate biosynthesis VI (bacteria) in an organism or community that the file does not name
Subsystem of GCA_900637515.1 (dienerlab/2026_strain_course), a genome-scale metabolic model of an organism or community that the file does not name. It holds 9 reactions and 1 gene.

- 2-Oxoglutarate + L-Aspartate ⇌ L-Glutamate + Oxaloacetate in the cytosol. L-Aspartate:2-oxoglutarate aminotransferase (EC 2.6.1.1, 2.6.1.57, 2.6.1.27), encoded by LR134375_1_124. KEGG R00355; MetaNetX MNXR96079.
- 2-Oxoglutarate + L-Tryptophan ⇌ L-Glutamate + Indolepyruvate in the cytosol. L-Tryptophan:2-oxoglutarate aminotransferase (EC 2.6.1.1, 2.6.1.57, 2.6.1.27), encoded by LR134375_1_124. KEGG R00684; MetaNetX MNXR104947.
- 2-Oxoglutarate + L-Phenylalanine ⇌ L-Glutamate + Phenylpyruvate in the cytosol. L-Phenylalanine:2-oxoglutarate aminotransferase (EC 2.6.1.1, 2.6.1.57, 2.6.1.27), encoded by LR134375_1_124. MetaNetX MNXR102631.
- 2-Oxoglutarate + L-Tyrosine ⇌ L-Glutamate + p-hydroxyphenylpyruvate in the cytosol. L-Tyrosine:2-oxoglutarate aminotransferase (EC 2.6.1.1, 2.6.1.57, 2.6.1.27), encoded by LR134375_1_124. KEGG R00734; MetaNetX MNXR105000.
- 2-Oxoglutarate + L-Cysteine ⇌ L-Glutamate + Mercaptopyruvate in the cytosol. L-Cysteine:2-oxoglutarate aminotransferase (EC 2.6.1.1, 2.6.1.57, 2.6.1.27), encoded by LR134375_1_124. KEGG R00895, R00896; MetaNetX MNXR96990.
- 2-Oxoglutarate + L-Cysteate ⇌ L-Glutamate + 3-Sulfopyruvate in the cytosol. L-Cysteate:2-oxoglutarate aminotransferase (EC 2.6.1.1, 2.6.1.57, 2.6.1.27), encoded by LR134375_1_124. KEGG R02433; MetaNetX MNXR95161.
- 2-Oxoglutarate + 3-Sulfinoalanine ⇌ L-Glutamate + 3-Sulfinopyruvate in the cytosol. 3-Sulfino-L-alanine:2-oxoglutarate aminotransferase (EC 2.6.1.1, 2.6.1.57, 2.6.1.27), encoded by LR134375_1_124. KEGG R02619; MetaNetX MNXR107620.
- 2-Oxoglutarate + 5-Hydroxy-L-tryptophan ⇌ L-Glutamate + 5-Hydroxyindolepyruvate in the cytosol. 5-Hydroxy-L-tryptophan:2-oxoglutarate aminotransferase (EC 2.6.1.1, 2.6.1.57, 2.6.1.27), encoded by LR134375_1_124. MetaNetX MNXR107675.
- 2-Oxoglutarate + (2S,4R)-2-amino-4-hydroxypentanedioate ⇌ L-Glutamate + (2R)-2-hydroxy-4-oxopentanedioate in the cytosol. L-erythro-4-Hydroxyglutamate:2-oxoglutarate aminotransferase (EC 2.6.1.1, 2.6.1.57, 2.6.1.27), encoded by LR134375_1_124.